One subsystem of ecModel_batch (SysBioChalmers/EnzymeConstrained_humanModels), a genome-scale metabolic model of Homo sapiens: 806 reactions and 54 genes (part 1 of 6).

reaction | equation | compartment | EC | gene rule | PMID
Transport of Isovaleryl Coenzyme A from Mitochondria into Cytosol | isovaleryl-CoA [mitochondria] -> isovaleryl-CoA [cytosol] | several | - | DBI | -
Production of Isovalerylcarnitine (arm) | L-carnitine + isovaleryl-CoA -> pmet_C50CPT1 | cytosol | - | CPT1A or CPT1B | -
Production of Isovalerylcarnitine (No1) | 0.0057438 prot_P50416 [extracellular] + pmet_C50CPT1 [cytosol] -> CoA [cytosol] + Isovaleryl Carnitine [cytosol] | several | - | CPT1A | -
Production of Isovalerylcarnitine (reversible) (arm) | CoA + Isovaleryl Carnitine -> pmet_C50CPT1_REV | cytosol | - | CPT1A or CPT1B | -
Production of Isovalerylcarnitine (reversible) (No1) | 0.0057438 prot_P50416 [extracellular] + pmet_C50CPT1_REV [cytosol] -> L-carnitine [cytosol] + isovaleryl-CoA [cytosol] | several | - | CPT1A | -
Carnitine O-Palmitoyltransferase (arm) | L-carnitine + (2E)-hexadecenoyl-CoA -> pmet_C161CPT12 | cytosol | - | CPT1A or CPT1B | -
Carnitine O-Palmitoyltransferase (No1) | 0.0057438 prot_P50416 [extracellular] + pmet_C161CPT12 [cytosol] -> CoA [cytosol] + hexadecenoylcarnitine(9) [cytosol] | several | - | CPT1A | -
C161 Transport into the Mitochondria | hexadecenoylcarnitine(9) [cytosol] -> hexadecenoylcarnitine(9) [mitochondria] | several | 2.3.1.21 | SLC25A20 | -
C161 Transport into the Mitochondria (reversible) | hexadecenoylcarnitine(9) [mitochondria] -> hexadecenoylcarnitine(9) [cytosol] | several | 2.3.1.21 | SLC25A20 | -
Carnitine O-Palmitoyltransferase (reversible) (arm) | CoA + hexadecenoylcarnitine(9) -> pmet_C161CPT12_REV | cytosol | - | CPT1A or CPT1B | -
Carnitine O-Palmitoyltransferase (reversible) (No1) | 0.0057438 prot_P50416 [extracellular] + pmet_C161CPT12_REV [cytosol] -> L-carnitine [cytosol] + (2E)-hexadecenoyl-CoA [cytosol] | several | - | CPT1A | -
Transport of Octadecenoyl Coenzyme A into Mitochondrial Matrix (arm) | L-carnitine + oleoyl-CoA -> pmet_C181CPT1 | cytosol | - | CPT1A or CPT1B | -
Transport of Octadecenoyl Coenzyme A into Mitochondrial Matrix (No1) | 0.0057438 prot_P50416 [extracellular] + pmet_C181CPT1 [cytosol] -> CoA [cytosol] + octadecenoylcarnitine(5) [cytosol] | several | - | CPT1A | -
C181 Transport into the Mitochondria | octadecenoylcarnitine(5) [cytosol] -> octadecenoylcarnitine(5) [mitochondria] | several | 2.3.1.21 | SLC25A20 | -
C181 Transport into the Mitochondria (reversible) | octadecenoylcarnitine(5) [mitochondria] -> octadecenoylcarnitine(5) [cytosol] | several | 2.3.1.21 | SLC25A20 | -
Transport of Octadecenoyl Coenzyme A into Mitochondrial Matrix (reversible) (arm) | CoA + octadecenoylcarnitine(5) -> pmet_C181CPT1_REV | cytosol | - | CPT1A or CPT1B | -
Transport of Octadecenoyl Coenzyme A into Mitochondrial Matrix (reversible) (No1) | 0.0057438 prot_P50416 [extracellular] + pmet_C181CPT1_REV [cytosol] -> L-carnitine [cytosol] + oleoyl-CoA [cytosol] | several | - | CPT1A | -
Carnitine O-Palmitoyltransferase (arm) | (2E)-octadecenoyl-CoA + L-carnitine -> pmet_ELAIDCPT1 | cytosol | - | CPT1A or CPT1B | -
Carnitine O-Palmitoyltransferase (No1) | 0.0057438 prot_P50416 [extracellular] + pmet_ELAIDCPT1 [cytosol] -> (9E)-octadecenoylcarnitine [cytosol] + CoA [cytosol] | several | - | CPT1A | -
Transport of (9E)-Octadecenoylcarnitine, Mitochondrial | (9E)-octadecenoylcarnitine [cytosol] -> (9E)-octadecenoylcarnitine [mitochondria] | several | 2.3.1.21 | SLC25A20 | -
Transport of (9E)-Octadecenoylcarnitine, Mitochondrial (reversible) | (9E)-octadecenoylcarnitine [mitochondria] -> (9E)-octadecenoylcarnitine [cytosol] | several | 2.3.1.21 | SLC25A20 | -
Carnitine O-Palmitoyltransferase (reversible) (arm) | (9E)-octadecenoylcarnitine + CoA -> pmet_ELAIDCPT1_REV | cytosol | - | CPT1A or CPT1B | -
Carnitine O-Palmitoyltransferase (reversible) (No1) | 0.0057438 prot_P50416 [extracellular] + pmet_ELAIDCPT1_REV [cytosol] -> (2E)-octadecenoyl-CoA [cytosol] + L-carnitine [cytosol] | several | - | CPT1A | -
Fatty-Acid- Coenzyme A Ligase (reversible) (No1) | (2E)-octadecenoyl-CoA [cytosol] + AMP [cytosol] + PPi [cytosol] + 0.00023148 prot_P33121 [extracellular] -> ATP [cytosol] + CoA [cytosol] + elaidate [cytosol] | several | - | ACSL1 | -
Fatty-Acid- Coenzyme A Ligase (No1) | ATP [cytosol] + CoA [cytosol] + elaidate [cytosol] + 0.0095785 prot_P33121 [extracellular] -> (2E)-octadecenoyl-CoA [cytosol] + AMP [cytosol] + PPi [cytosol] | several | - | ACSL1 | -
Carnitine O-Palmitoyltransferase (arm) | L-carnitine + linolenoyl-CoA -> pmet_LNLNCACPT1 | cytosol | - | CPT1A or CPT1B | -
Carnitine O-Palmitoyltransferase (No1) | 0.0057438 prot_P50416 [extracellular] + pmet_LNLNCACPT1 [cytosol] -> CoA [cytosol] + Alpha-Linolenyl Carnitine [cytosol] | several | - | CPT1A | -
Transport into the Mitochondria (Carnitine) | Alpha-Linolenyl Carnitine [cytosol] -> Alpha-Linolenyl Carnitine [mitochondria] | several | - | SLC25A20 | -
Transport into the Mitochondria (Carnitine) (reversible) | Alpha-Linolenyl Carnitine [mitochondria] -> Alpha-Linolenyl Carnitine [cytosol] | several | - | SLC25A20 | -
Carnitine O-Palmitoyltransferase (reversible) (arm) | CoA + Alpha-Linolenyl Carnitine -> pmet_LNLNCACPT1_REV | cytosol | - | CPT1A or CPT1B | -
Carnitine O-Palmitoyltransferase (reversible) (No1) | 0.0057438 prot_P50416 [extracellular] + pmet_LNLNCACPT1_REV [cytosol] -> L-carnitine [cytosol] + linolenoyl-CoA [cytosol] | several | - | CPT1A | -
Carnitine Fatty-Acyl Transferase (arm) | L-carnitine + R Total 2 Coenzyme A -> pmet_RTOTAL2CRNCPT1 | cytosol | - | CPT1A or CPT1B | -
Carnitine Fatty-Acyl Transferase (No1) | 0.0057438 prot_P50416 [extracellular] + pmet_RTOTAL2CRNCPT1 [cytosol] -> CoA [cytosol] + R Total 2 Carnitine [cytosol] | several | - | CPT1A | -
R Group Transport into the Mitochondria | R Total 2 Carnitine [cytosol] -> R Total 2 Carnitine [mitochondria] | several | 1.7.14.1 | SLC25A20 | -
R Group Transport into the Mitochondria (reversible) | R Total 2 Carnitine [mitochondria] -> R Total 2 Carnitine [cytosol] | several | 1.7.14.1 | SLC25A20 | -
Carnitine Fatty-Acyl Transferase (reversible) (arm) | CoA + R Total 2 Carnitine -> pmet_RTOTAL2CRNCPT1_REV | cytosol | - | CPT1A or CPT1B | -
Carnitine Fatty-Acyl Transferase (reversible) (No1) | 0.0057438 prot_P50416 [extracellular] + pmet_RTOTAL2CRNCPT1_REV [cytosol] -> L-carnitine [cytosol] + R Total 2 Coenzyme A [cytosol] | several | - | CPT1A | -
Carnitine Fatty-Acyl Transferase (arm) | L-carnitine + R Total 3 Coenzyme A -> pmet_RTOTAL3CRNCPT1 | cytosol | - | CPT1A or CPT1B | -
Carnitine Fatty-Acyl Transferase (No1) | 0.0057438 prot_P50416 [extracellular] + pmet_RTOTAL3CRNCPT1 [cytosol] -> CoA [cytosol] + R Total 3 Carnitine [cytosol] | several | - | CPT1A | -
R Group Transport into the Mitochondria | R Total 3 Carnitine [cytosol] -> R Total 3 Carnitine [mitochondria] | several | 5.3.1.6 | SLC25A20 | -
R Group Transport into the Mitochondria (reversible) | R Total 3 Carnitine [mitochondria] -> R Total 3 Carnitine [cytosol] | several | 5.3.1.6 | SLC25A20 | -
Carnitine Fatty-Acyl Transferase (reversible) (arm) | CoA + R Total 3 Carnitine -> pmet_RTOTAL3CRNCPT1_REV | cytosol | - | CPT1A or CPT1B | -
Carnitine Fatty-Acyl Transferase (reversible) (No1) | 0.0057438 prot_P50416 [extracellular] + pmet_RTOTAL3CRNCPT1_REV [cytosol] -> L-carnitine [cytosol] + R Total 3 Coenzyme A [cytosol] | several | - | CPT1A | -
Carnitine Fatty-Acyl Transferase (arm) | L-carnitine + R Total Coenzyme A -> pmet_RTOTALCRNCPT1 | cytosol | - | CPT1A or CPT1B | -
Carnitine Fatty-Acyl Transferase (No1) | 0.0057438 prot_P50416 [extracellular] + pmet_RTOTALCRNCPT1 [cytosol] -> CoA [cytosol] + R Total Carnitine [cytosol] | several | - | CPT1A | -
R Group Transport into the Mitochondria | R Total Carnitine [cytosol] -> R Total Carnitine [mitochondria] | several | - | SLC25A20 | -
R Group Transport into the Mitochondria (reversible) | R Total Carnitine [mitochondria] -> R Total Carnitine [cytosol] | several | - | SLC25A20 | -
Carnitine Fatty-Acyl Transferase (reversible) (arm) | CoA + R Total Carnitine -> pmet_RTOTALCRNCPT1_REV | cytosol | - | CPT1A or CPT1B | -
Carnitine Fatty-Acyl Transferase (reversible) (No1) | 0.0057438 prot_P50416 [extracellular] + pmet_RTOTALCRNCPT1_REV [cytosol] -> L-carnitine [cytosol] + R Total Coenzyme A [cytosol] | several | - | CPT1A | -
Production of Decanoylcarnitine (arm) | decanoyl-CoA + L-carnitine -> pmet_C100CPT1 | cytosol | - | CPT1A or CPT1B | -
Production of Decanoylcarnitine (No1) | 0.0057438 prot_P50416 [extracellular] + pmet_C100CPT1 [cytosol] -> CoA [cytosol] + Decanoyl Carnitine [cytosol] | several | - | CPT1A | -
Production of Decanoylcarnitine (reversible) (arm) | CoA + Decanoyl Carnitine -> pmet_C100CPT1_REV | cytosol | - | CPT1A or CPT1B | -
Production of Decanoylcarnitine (reversible) (No1) | 0.0057438 prot_P50416 [extracellular] + pmet_C100CPT1_REV [cytosol] -> decanoyl-CoA [cytosol] + L-carnitine [cytosol] | several | - | CPT1A | -
Production of Sebacoylcarnitine (arm) | L-carnitine + Sebacoyl Coenzyme A -> pmet_C10DCc | cytosol | - | CPT1A or CPT1B | -
Production of Sebacoylcarnitine (No1) | 0.0057438 prot_P50416 [extracellular] + pmet_C10DCc [cytosol] -> CoA [cytosol] + Sebacoyl Carnitine [cytosol] | several | - | CPT1A | -
Transport of Sebacoyl Carnitine into Cytosol (reversible) | Sebacoyl Carnitine [cytosol] -> Sebacoyl Carnitine [peroxisome] | several | - | SLC25A20 | -
Transport of Sebacoyl Carnitine into Cytosol | Sebacoyl Carnitine [peroxisome] -> Sebacoyl Carnitine [cytosol] | several | - | SLC25A20 | -
Production of Sebacoylcarnitine (reversible) (arm) | CoA + Sebacoyl Carnitine -> pmet_C10DCc_REV | cytosol | - | CPT1A or CPT1B | -
Production of Sebacoylcarnitine (reversible) (No1) | 0.0057438 prot_P50416 [extracellular] + pmet_C10DCc_REV [cytosol] -> L-carnitine [cytosol] + Sebacoyl Coenzyme A [cytosol] | several | - | CPT1A | -
Production of 3-Ohdecanoylcarnitinec (arm) | L-carnitine + (S)-hydroxydecanoyl-CoA -> pmet_C10OHc | cytosol | - | CPT1A or CPT1B | -
Production of 3-Ohdecanoylcarnitinec (No1) | 0.0057438 prot_P50416 [extracellular] + pmet_C10OHc [cytosol] -> CoA [cytosol] + 3-Hydroxydecanoylcarnitine [cytosol] | several | - | CPT1A | -
Production of 3-Ohdecanoylcarnitinec (reversible) (arm) | CoA + 3-Hydroxydecanoylcarnitine -> pmet_C10OHc_REV | cytosol | - | CPT1A or CPT1B | -
Production of 3-Ohdecanoylcarnitinec (reversible) (No1) | 0.0057438 prot_P50416 [extracellular] + pmet_C10OHc_REV [cytosol] -> L-carnitine [cytosol] + (S)-hydroxydecanoyl-CoA [cytosol] | several | - | CPT1A | -
Transport of (S)-3-Hydroxydecanoyl Coenzyme A from Mitochondria into the Cytosol (reversible) | (S)-hydroxydecanoyl-CoA [cytosol] -> (S)-hydroxydecanoyl-CoA [mitochondria] | several | - | DBI | -
Transport of (S)-3-Hydroxydecanoyl Coenzyme A from Mitochondria into the Cytosol | (S)-hydroxydecanoyl-CoA [mitochondria] -> (S)-hydroxydecanoyl-CoA [cytosol] | several | - | DBI | -
Production of Dodecanoylcarnitine (arm) | lauroyl-CoA + L-carnitine -> pmet_C120CPT1 | cytosol | - | CPT1A or CPT1B | -
Production of Dodecanoylcarnitine (No1) | 0.0057438 prot_P50416 [extracellular] + pmet_C120CPT1 [cytosol] -> CoA [cytosol] + Lauroyl Carnitine [cytosol] | several | - | CPT1A | -
Production of Dodecanoylcarnitine (reversible) (arm) | CoA + Lauroyl Carnitine -> pmet_C120CPT1_REV | cytosol | - | CPT1A or CPT1B | -
Production of Dodecanoylcarnitine (reversible) (No1) | 0.0057438 prot_P50416 [extracellular] + pmet_C120CPT1_REV [cytosol] -> lauroyl-CoA [cytosol] + L-carnitine [cytosol] | several | - | CPT1A | -
Production of 3-Ohdodecanoylcarnitinec (arm) | L-carnitine + (S)-3-hydroxydodecanoyl-CoA -> pmet_C12OHc | cytosol | - | CPT1A or CPT1B | -
Production of 3-Ohdodecanoylcarnitinec (No1) | 0.0057438 prot_P50416 [extracellular] + pmet_C12OHc [cytosol] -> CoA [cytosol] + 3-Hydroxydodecanoylcarnitine [cytosol] | several | - | CPT1A | -
Production of 3-Ohdodecanoylcarnitinec (reversible) (arm) | CoA + 3-Hydroxydodecanoylcarnitine -> pmet_C12OHc_REV | cytosol | - | CPT1A or CPT1B | -
Production of 3-Ohdodecanoylcarnitinec (reversible) (No1) | 0.0057438 prot_P50416 [extracellular] + pmet_C12OHc_REV [cytosol] -> L-carnitine [cytosol] + (S)-3-hydroxydodecanoyl-CoA [cytosol] | several | - | CPT1A | -
Transport of (S)-3-Hydroxydodecanoyl Coenzyme A from Mitochondria into the Cytosol (reversible) | (S)-3-hydroxydodecanoyl-CoA [cytosol] -> (S)-3-hydroxydodecanoyl-CoA [mitochondria] | several | - | DBI | -
Transport of (S)-3-Hydroxydodecanoyl Coenzyme A from Mitochondria into the Cytosol | (S)-3-hydroxydodecanoyl-CoA [mitochondria] -> (S)-3-hydroxydodecanoyl-CoA [cytosol] | several | - | DBI | -
Production of Myristoylcarnitine (arm) | L-carnitine + myristoyl-CoA -> pmet_C140CPT1 | cytosol | - | CPT1A or CPT1B | -
Production of Myristoylcarnitine (No1) | 0.0057438 prot_P50416 [extracellular] + pmet_C140CPT1 [cytosol] -> CoA [cytosol] + tetradecenoylcarnitine(5) [cytosol] | several | - | CPT1A | -
Transport into the Mitochondria (Carnitine) | tetradecenoylcarnitine(5) [cytosol] -> tetradecenoylcarnitine(5) [mitochondria] | several | 2.7.1.28 | SLC25A20 | -
Transport into the Mitochondria (Carnitine) (reversible) | tetradecenoylcarnitine(5) [mitochondria] -> tetradecenoylcarnitine(5) [cytosol] | several | 2.7.1.28 | SLC25A20 | -
Production of Myristoylcarnitine (reversible) (arm) | CoA + tetradecenoylcarnitine(5) -> pmet_C140CPT1_REV | cytosol | - | CPT1A or CPT1B | -
Production of Myristoylcarnitine (reversible) (No1) | 0.0057438 prot_P50416 [extracellular] + pmet_C140CPT1_REV [cytosol] -> L-carnitine [cytosol] + myristoyl-CoA [cytosol] | several | - | CPT1A | -
Production of 3-Hydroxytetradecenoyl Carnitine (arm) | L-carnitine + 3-Hydroxy Tetradecenoyl-7 Coenzyme A -> pmet_C141OHc | cytosol | - | CPT1A or CPT1B | -
Production of 3-Hydroxytetradecenoyl Carnitine (No1) | 0.0057438 prot_P50416 [extracellular] + pmet_C141OHc [cytosol] -> CoA [cytosol] + 3-Hydroxy Tetradecenoyl-7-Carnitine [cytosol] | several | - | CPT1A | -
Production of 3-Hydroxytetradecenoyl Carnitine (reversible) (arm) | CoA + 3-Hydroxy Tetradecenoyl-7-Carnitine -> pmet_C141OHc_REV | cytosol | - | CPT1A or CPT1B | -
Production of 3-Hydroxytetradecenoyl Carnitine (reversible) (No1) | 0.0057438 prot_P50416 [extracellular] + pmet_C141OHc_REV [cytosol] -> L-carnitine [cytosol] + 3-Hydroxy Tetradecenoyl-7 Coenzyme A [cytosol] | several | - | CPT1A | -
Transport of 3-Hydroxytetradecenoyl Coenzyme A from Mitochondria into Cytosol (reversible) | 3-Hydroxy Tetradecenoyl-7 Coenzyme A [cytosol] -> 3-Hydroxy Tetradecenoyl-7 Coenzyme A [mitochondria] | several | - | DBI | -
Transport of 3-Hydroxytetradecenoyl Coenzyme A from Mitochondria into Cytosol | 3-Hydroxy Tetradecenoyl-7 Coenzyme A [mitochondria] -> 3-Hydroxy Tetradecenoyl-7 Coenzyme A [cytosol] | several | - | DBI | -
Production of Tetradecadienoylcarnitine (arm) | L-carnitine + Tetradecadienoyl Coenzyme A -> pmet_C142CPT1 | cytosol | - | CPT1A or CPT1B | -
Production of Tetradecadienoylcarnitine (No1) | 0.0057438 prot_P50416 [extracellular] + pmet_C142CPT1 [cytosol] -> CoA [cytosol] + Tetradecadienoyl Carnitine [cytosol] | several | - | CPT1A | -
Production of Tetradecadienoylcarnitine (reversible) (arm) | CoA + Tetradecadienoyl Carnitine -> pmet_C142CPT1_REV | cytosol | - | CPT1A or CPT1B | -
Production of Tetradecadienoylcarnitine (reversible) (No1) | 0.0057438 prot_P50416 [extracellular] + pmet_C142CPT1_REV [cytosol] -> L-carnitine [cytosol] + Tetradecadienoyl Coenzyme A [cytosol] | several | - | CPT1A | -
Production of 3-Hydroxytetradeca Dienoyl Carnitine (arm) | L-carnitine + 3-Hydroxy Trans5,8Tetradecadienoyl Coenzyme A -> pmet_C142OHc | cytosol | - | CPT1A or CPT1B | -
Production of 3-Hydroxytetradeca Dienoyl Carnitine (No1) | 0.0057438 prot_P50416 [extracellular] + pmet_C142OHc [cytosol] -> CoA [cytosol] + 3-Hydroxy Trans5,8Tetradecadienoyl Carnitine [cytosol] | several | - | CPT1A | -
Production of 3-Hydroxytetradeca Dienoyl Carnitine (reversible) (arm) | CoA + 3-Hydroxy Trans5,8Tetradecadienoyl Carnitine -> pmet_C142OHc_REV | cytosol | - | CPT1A or CPT1B | -
Production of 3-Hydroxytetradeca Dienoyl Carnitine (reversible) (No1) | 0.0057438 prot_P50416 [extracellular] + pmet_C142OHc_REV [cytosol] -> L-carnitine [cytosol] + 3-Hydroxy Trans5,8Tetradecadienoyl Coenzyme A [cytosol] | several | - | CPT1A | -
Transport of 3-Hydroxytetradeca Dienoyl Coenzyme A from Mitochondria into Cytosol (reversible) | 3-Hydroxy Trans5,8Tetradecadienoyl Coenzyme A [cytosol] -> 3-Hydroxy Trans5,8Tetradecadienoyl Coenzyme A [mitochondria] | several | - | DBI | -
Transport of 3-Hydroxytetradeca Dienoyl Coenzyme A from Mitochondria into Cytosol | 3-Hydroxy Trans5,8Tetradecadienoyl Coenzyme A [mitochondria] -> 3-Hydroxy Trans5,8Tetradecadienoyl Coenzyme A [cytosol] | several | - | DBI | -
Production of 3-Hydroxytetradecanoylcarnitine (arm) | L-carnitine + (S)-3-hydroxytetradecanoyl-CoA -> pmet_C14OHc | cytosol | - | CPT1A or CPT1B | -
Production of 3-Hydroxytetradecanoylcarnitine (No1) | 0.0057438 prot_P50416 [extracellular] + pmet_C14OHc [cytosol] -> CoA [cytosol] + 3-Hydroxy-Tetradecanoyl Carnitine [cytosol] | several | - | CPT1A | -
Production of 3-Hydroxytetradecanoylcarnitine (reversible) (arm) | CoA + 3-Hydroxy-Tetradecanoyl Carnitine -> pmet_C14OHc_REV | cytosol | - | CPT1A or CPT1B | -
Production of 3-Hydroxytetradecanoylcarnitine (reversible) (No1) | 0.0057438 prot_P50416 [extracellular] + pmet_C14OHc_REV [cytosol] -> L-carnitine [cytosol] + (S)-3-hydroxytetradecanoyl-CoA [cytosol] | several | - | CPT1A | -
Transport of (S)-3-Hydroxytetradecanoyl Coenzyme A from Mitochondria into the Cytosol (reversible) | (S)-3-hydroxytetradecanoyl-CoA [cytosol] -> (S)-3-hydroxytetradecanoyl-CoA [mitochondria] | several | - | DBI | -
Transport of (S)-3-Hydroxytetradecanoyl Coenzyme A from Mitochondria into the Cytosol | (S)-3-hydroxytetradecanoyl-CoA [mitochondria] -> (S)-3-hydroxytetradecanoyl-CoA [cytosol] | several | - | DBI | -
Production of 3-Hydroxyhexadecenoylcarnitine (arm) | L-carnitine + 3-Hydroxyhexadecenoyl Coenzyme A -> pmet_C161OHc | cytosol | - | CPT1A or CPT1B | -
Production of 3-Hydroxyhexadecenoylcarnitine (No1) | 0.0057438 prot_P50416 [extracellular] + pmet_C161OHc [cytosol] -> CoA [cytosol] + 3-Hydroxyhexadecenoylcarnitine [cytosol] | several | - | CPT1A | -
Production of 3-Hydroxyhexadecenoylcarnitine (reversible) (arm) | CoA + 3-Hydroxyhexadecenoylcarnitine -> pmet_C161OHc_REV | cytosol | - | CPT1A or CPT1B | -
Production of 3-Hydroxyhexadecenoylcarnitine (reversible) (No1) | 0.0057438 prot_P50416 [extracellular] + pmet_C161OHc_REV [cytosol] -> L-carnitine [cytosol] + 3-Hydroxyhexadecenoyl Coenzyme A [cytosol] | several | - | CPT1A | -
Transport of 3-Hydroxyhexadecenoylcoa from Mitochondria into the Cytosol (reversible) | 3-Hydroxyhexadecenoyl Coenzyme A [cytosol] -> 3-Hydroxyhexadecenoyl Coenzyme A [mitochondria] | several | - | DBI | -
Transport of 3-Hydroxyhexadecenoylcoa from Mitochondria into the Cytosol | 3-Hydroxyhexadecenoyl Coenzyme A [mitochondria] -> 3-Hydroxyhexadecenoyl Coenzyme A [cytosol] | several | - | DBI | -
Production of 3-Hydroxy Hexadecadienoyl Carnitine (arm) | L-carnitine + 3-Hydroxy Trans7,10-Hexadecadienoyl Coenzyme A -> pmet_C162OHc | cytosol | - | CPT1A or CPT1B | -
Production of 3-Hydroxy Hexadecadienoyl Carnitine (No1) | 0.0057438 prot_P50416 [extracellular] + pmet_C162OHc [cytosol] -> CoA [cytosol] + 3-Hydroxy Trans7,10-Hexadecadienoyl Carnitine [cytosol] | several | - | CPT1A | -
Production of 3-Hydroxy Hexadecadienoyl Carnitine (reversible) (arm) | CoA + 3-Hydroxy Trans7,10-Hexadecadienoyl Carnitine -> pmet_C162OHc_REV | cytosol | - | CPT1A or CPT1B | -
Production of 3-Hydroxy Hexadecadienoyl Carnitine (reversible) (No1) | 0.0057438 prot_P50416 [extracellular] + pmet_C162OHc_REV [cytosol] -> L-carnitine [cytosol] + 3-Hydroxy Trans7,10-Hexadecadienoyl Coenzyme A [cytosol] | several | - | CPT1A | -
Transport of 3-Hydroxy Trans7, 10-Hexadecadienoylcoa from Mitochondria into Cytosol (reversible) | 3-Hydroxy Trans7,10-Hexadecadienoyl Coenzyme A [cytosol] -> 3-Hydroxy Trans7,10-Hexadecadienoyl Coenzyme A [mitochondria] | several | - | DBI | -
Transport of 3-Hydroxy Trans7, 10-Hexadecadienoylcoa from Mitochondria into Cytosol | 3-Hydroxy Trans7,10-Hexadecadienoyl Coenzyme A [mitochondria] -> 3-Hydroxy Trans7,10-Hexadecadienoyl Coenzyme A [cytosol] | several | - | DBI | -
Production of Hexadecanedioylcarnitine (arm) | L-carnitine + Hexadecanedioyl Coenzyme A -> pmet_C16DCc | cytosol | - | CPT1A or CPT1B | -
Production of Hexadecanedioylcarnitine (No1) | 0.0057438 prot_P50416 [extracellular] + pmet_C16DCc [cytosol] -> CoA [cytosol] + Hexadecanedioic Acid Mono-L-Carnitine Ester [cytosol] | several | - | CPT1A | -
Production of Hexadecanedioylcarnitine (reversible) (arm) | CoA + Hexadecanedioic Acid Mono-L-Carnitine Ester -> pmet_C16DCc_REV | cytosol | - | CPT1A or CPT1B | -
Production of Hexadecanedioylcarnitine (reversible) (No1) | 0.0057438 prot_P50416 [extracellular] + pmet_C16DCc_REV [cytosol] -> L-carnitine [cytosol] + Hexadecanedioyl Coenzyme A [cytosol] | several | - | CPT1A | -
Transport of Hexadecanedioyl Coa (reversible) | Hexadecanedioyl Coenzyme A [cytosol] -> Hexadecanedioyl Coenzyme A [endoplasmic reticulum] | several | - | DBI | -
Transport of Hexadecanedioyl Coa | Hexadecanedioyl Coenzyme A [endoplasmic reticulum] -> Hexadecanedioyl Coenzyme A [cytosol] | several | - | DBI | -
Transport of Hexadecanedioyl Coa | Hexadecanedioyl Coenzyme A [endoplasmic reticulum] -> Hexadecanedioyl Coenzyme A [peroxisome] | several | - | DBI | -
Production of 3-Hydroxyhexadecanoylcarnitinec (arm) | L-carnitine + 3-Hydroxyhexadecanoyl Coenzyme A -> pmet_C16OHc | cytosol | - | CPT1A or CPT1B | -
Production of 3-Hydroxyhexadecanoylcarnitinec (No1) | 0.0057438 prot_P50416 [extracellular] + pmet_C16OHc [cytosol] -> CoA [cytosol] + 3-Hydroxyhexadecanoylcarnitine [cytosol] | several | - | CPT1A | -
Production of 3-Hydroxyhexadecanoylcarnitinec (reversible) (arm) | CoA + 3-Hydroxyhexadecanoylcarnitine -> pmet_C16OHc_REV | cytosol | - | CPT1A or CPT1B | -
Production of 3-Hydroxyhexadecanoylcarnitinec (reversible) (No1) | 0.0057438 prot_P50416 [extracellular] + pmet_C16OHc_REV [cytosol] -> L-carnitine [cytosol] + 3-Hydroxyhexadecanoyl Coenzyme A [cytosol] | several | - | CPT1A | -
Transport of 3-Hydroxyhexadecanoylcoa from Mitochondria into the Cytosol (reversible) | 3-Hydroxyhexadecanoyl Coenzyme A [cytosol] -> 3-Hydroxyhexadecanoyl Coenzyme A [mitochondria] | several | - | DBI | -
Transport of 3-Hydroxyhexadecanoylcoa from Mitochondria into the Cytosol | 3-Hydroxyhexadecanoyl Coenzyme A [mitochondria] -> 3-Hydroxyhexadecanoyl Coenzyme A [cytosol] | several | - | DBI | -
Production of 3-Hydroxyoctadecadienoylcarnitine (arm) | L-carnitine + 3-Hydroxyoctadecadienoyl Coenzyme A -> pmet_C182OHc | cytosol | - | CPT1A or CPT1B | -
Production of 3-Hydroxyoctadecadienoylcarnitine (No1) | 0.0057438 prot_P50416 [extracellular] + pmet_C182OHc [cytosol] -> CoA [cytosol] + 3-Hydroxyoctadecadienoylcarnitine [cytosol] | several | - | CPT1A | -
Production of 3-Hydroxyoctadecadienoylcarnitine (reversible) (arm) | CoA + 3-Hydroxyoctadecadienoylcarnitine -> pmet_C182OHc_REV | cytosol | - | CPT1A or CPT1B | -
Production of 3-Hydroxyoctadecadienoylcarnitine (reversible) (No1) | 0.0057438 prot_P50416 [extracellular] + pmet_C182OHc_REV [cytosol] -> L-carnitine [cytosol] + 3-Hydroxyoctadecadienoyl Coenzyme A [cytosol] | several | - | CPT1A | -
Transport of 3-Hydroxyoctadecadienoyl Coenzyme A from Mitochondria into Cytosol (reversible) | 3-Hydroxyoctadecadienoyl Coenzyme A [cytosol] -> 3-Hydroxyoctadecadienoyl Coenzyme A [mitochondria] | several | - | DBI | -
Transport of 3-Hydroxyoctadecadienoyl Coenzyme A from Mitochondria into Cytosol | 3-Hydroxyoctadecadienoyl Coenzyme A [mitochondria] -> 3-Hydroxyoctadecadienoyl Coenzyme A [cytosol] | several | - | DBI | -
Production of 3-Hydroxyoctadecanoylcarnitine (arm) | L-carnitine + (S)-3-Hydroxyoctadecanoyl Coenzyme A -> pmet_C18OHc | cytosol | - | CPT1A or CPT1B | -
Production of 3-Hydroxyoctadecanoylcarnitine (No1) | 0.0057438 prot_P50416 [extracellular] + pmet_C18OHc [cytosol] -> CoA [cytosol] + 3-Hydroxyoctadecanoyl Carnitine [cytosol] | several | - | CPT1A | -
Production of 3-Hydroxyoctadecanoylcarnitine (reversible) (arm) | CoA + 3-Hydroxyoctadecanoyl Carnitine -> pmet_C18OHc_REV | cytosol | - | CPT1A or CPT1B | -
Production of 3-Hydroxyoctadecanoylcarnitine (reversible) (No1) | 0.0057438 prot_P50416 [extracellular] + pmet_C18OHc_REV [cytosol] -> L-carnitine [cytosol] + (S)-3-Hydroxyoctadecanoyl Coenzyme A [cytosol] | several | - | CPT1A | -
Transport of (S)-3-Hydroxyoctadecanoyl Coenzyme A from Mitochondria into the Cytosol (reversible) | (S)-3-Hydroxyoctadecanoyl Coenzyme A [cytosol] -> (S)-3-Hydroxyoctadecanoyl Coenzyme A [mitochondria] | several | - | DBI | -
Transport of (S)-3-Hydroxyoctadecanoyl Coenzyme A from Mitochondria into the Cytosol | (S)-3-Hydroxyoctadecanoyl Coenzyme A [mitochondria] -> (S)-3-Hydroxyoctadecanoyl Coenzyme A [cytosol] | several | - | DBI | -
Production of 3-Hydroxybytyryl Carnitinec (arm) | L-carnitine + (R)-3-hydroxybutanoyl-CoA -> pmet_C4OHc | cytosol | - | CPT1A or CPT1B | -
Production of 3-Hydroxybytyryl Carnitinec (No1) | 0.0057438 prot_P50416 [extracellular] + pmet_C4OHc [cytosol] -> CoA [cytosol] + 3-Hydroxy Butyryl Carnitine [cytosol] | several | - | CPT1A | -
Production of 3-Hydroxybytyryl Carnitinec (reversible) (arm) | CoA + 3-Hydroxy Butyryl Carnitine -> pmet_C4OHc_REV | cytosol | - | CPT1A or CPT1B | -
Production of 3-Hydroxybytyryl Carnitinec (reversible) (No1) | 0.0057438 prot_P50416 [extracellular] + pmet_C4OHc_REV [cytosol] -> L-carnitine [cytosol] + (R)-3-hydroxybutanoyl-CoA [cytosol] | several | - | CPT1A | -
Transport of (R)-3-Hydroxybutanoyl Coenzyme A into Cytosol (reversible) | (R)-3-hydroxybutanoyl-CoA [cytosol] -> (R)-3-hydroxybutanoyl-CoA [mitochondria] | several | - | DBI | -
Transport of (R)-3-Hydroxybutanoyl Coenzyme A into Cytosol | (R)-3-hydroxybutanoyl-CoA [mitochondria] -> (R)-3-hydroxybutanoyl-CoA [cytosol] | several | - | DBI | -
Production of Tiglylcarnitine (arm) | L-carnitine + tiglyl-CoA -> pmet_C51CPT1 | cytosol | - | CPT1A or CPT1B | -
Production of Tiglylcarnitine (No1) | 0.0057438 prot_P50416 [extracellular] + pmet_C51CPT1 [cytosol] -> CoA [cytosol] + Tiglyl Carnitine [cytosol] | several | - | CPT1A | -
Production of Tiglylcarnitine (reversible) (arm) | CoA + Tiglyl Carnitine -> pmet_C51CPT1_REV | cytosol | - | CPT1A or CPT1B | -
Production of Tiglylcarnitine (reversible) (No1) | 0.0057438 prot_P50416 [extracellular] + pmet_C51CPT1_REV [cytosol] -> L-carnitine [cytosol] + tiglyl-CoA [cytosol] | several | - | CPT1A | -
Production of Hexanoylcarnitine (arm) | hexanoyl-CoA + L-carnitine -> pmet_C60CPT1 | cytosol | - | CPT1A or CPT1B | -
Production of Hexanoylcarnitine (No1) | 0.0057438 prot_P50416 [extracellular] + pmet_C60CPT1 [cytosol] -> CoA [cytosol] + Hexanoyl Carnitine [cytosol] | several | - | CPT1A | -
Production of Hexanoylcarnitine (reversible) (arm) | CoA + Hexanoyl Carnitine -> pmet_C60CPT1_REV | cytosol | - | CPT1A or CPT1B | -
Production of Hexanoylcarnitine (reversible) (No1) | 0.0057438 prot_P50416 [extracellular] + pmet_C60CPT1_REV [cytosol] -> hexanoyl-CoA [cytosol] + L-carnitine [cytosol] | several | - | CPT1A | -
Production of Adipoylcarnitine (arm) | L-carnitine + Adipoyl Coenzyme A -> pmet_C6DCc | cytosol | - | CPT1A or CPT1B | -
Production of Adipoylcarnitine (No1) | 0.0057438 prot_P50416 [extracellular] + pmet_C6DCc [cytosol] -> CoA [cytosol] + Adipoyl Carnitine [cytosol] | several | - | CPT1A | -
Transport of Adipoyl Carnitine into Cytosol (reversible) | Adipoyl Carnitine [cytosol] -> Adipoyl Carnitine [peroxisome] | several | - | SLC25A20 | -
Transport of Adipoyl Carnitine into Cytosol | Adipoyl Carnitine [peroxisome] -> Adipoyl Carnitine [cytosol] | several | - | SLC25A20 | -
Production of Adipoylcarnitine (reversible) (arm) | CoA + Adipoyl Carnitine -> pmet_C6DCc_REV | cytosol | - | CPT1A or CPT1B | -
Production of Adipoylcarnitine (reversible) (No1) | 0.0057438 prot_P50416 [extracellular] + pmet_C6DCc_REV [cytosol] -> L-carnitine [cytosol] + Adipoyl Coenzyme A [cytosol] | several | - | CPT1A | -
Production of Suberylcarnitine (arm) | L-carnitine + Suberyl Coenzyme A -> pmet_C8DCc | cytosol | - | CPT1A or CPT1B | -
Production of Suberylcarnitine (No1) | 0.0057438 prot_P50416 [extracellular] + pmet_C8DCc [cytosol] -> CoA [cytosol] + Suberyl Carnitine [cytosol] | several | - | CPT1A | -
Transport of Suberyl Carnitine into Cytosol (reversible) | Suberyl Carnitine [cytosol] -> Suberyl Carnitine [peroxisome] | several | - | SLC25A20 | -
Transport of Suberyl Carnitine into Cytosol | Suberyl Carnitine [peroxisome] -> Suberyl Carnitine [cytosol] | several | - | SLC25A20 | -
Production of Suberylcarnitine (reversible) (arm) | CoA + Suberyl Carnitine -> pmet_C8DCc_REV | cytosol | - | CPT1A or CPT1B | -
Production of Suberylcarnitine (reversible) (No1) | 0.0057438 prot_P50416 [extracellular] + pmet_C8DCc_REV [cytosol] -> L-carnitine [cytosol] + Suberyl Coenzyme A [cytosol] | several | - | CPT1A | -
Formation of Dodecanedioyl Carnitine (arm) | L-carnitine + Dodecanedioyl Coenzyme A -> pmet_FAOXC12DCc | cytosol | - | CPT1A or CPT1B | -
Formation of Dodecanedioyl Carnitine (No1) | 0.0057438 prot_P50416 [extracellular] + pmet_FAOXC12DCc [cytosol] -> CoA [cytosol] + Dodecanedioyl Carnitine [cytosol] | several | - | CPT1A | -
Transport of Dodecanedioyl Carnitine into Cytosol (reversible) | Dodecanedioyl Carnitine [cytosol] -> Dodecanedioyl Carnitine [peroxisome] | several | - | SLC25A20 | -
Transport of Dodecanedioyl Carnitine into Cytosol | Dodecanedioyl Carnitine [peroxisome] -> Dodecanedioyl Carnitine [cytosol] | several | - | SLC25A20 | -
Formation of Dodecanedioyl Carnitine (reversible) (arm) | CoA + Dodecanedioyl Carnitine -> pmet_FAOXC12DCc_REV | cytosol | - | CPT1A or CPT1B | -
Formation of Dodecanedioyl Carnitine (reversible) (No1) | 0.0057438 prot_P50416 [extracellular] + pmet_FAOXC12DCc_REV [cytosol] -> L-carnitine [cytosol] + Dodecanedioyl Coenzyme A [cytosol] | several | - | CPT1A | -
Malonylcoa->Malonylcarnitine (arm) | L-carnitine + malonyl-CoA -> pmet_FAOXC3DC | cytosol | - | CPT1A or CPT1B | -
Malonylcoa->Malonylcarnitine (No1) | 0.0057438 prot_P50416 [extracellular] + pmet_FAOXC3DC [cytosol] -> CoA [cytosol] + Malonyl Carnitine [cytosol] | several | - | CPT1A | -
Malonylcoa->Malonylcarnitine (reversible) (arm) | CoA + Malonyl Carnitine -> pmet_FAOXC3DC_REV | cytosol | - | CPT1A or CPT1B | -
Malonylcoa->Malonylcarnitine (reversible) (No1) | 0.0057438 prot_P50416 [extracellular] + pmet_FAOXC3DC_REV [cytosol] -> L-carnitine [cytosol] + malonyl-CoA [cytosol] | several | - | CPT1A | -
Succ->C4Dcc (arm) | L-carnitine + succinyl-CoA -> pmet_FAOXC4C4DCc | cytosol | - | CPT1A or CPT1B | -
Succ->C4Dcc (No1) | 0.0057438 prot_P50416 [extracellular] + pmet_FAOXC4C4DCc [cytosol] -> CoA [cytosol] + Succinyl Carnitine [cytosol] | several | - | CPT1A | -
Transport of Succinyl Carnitine into Cytosol (reversible) | Succinyl Carnitine [cytosol] -> Succinyl Carnitine [peroxisome] | several | - | SLC25A20 | -
Transport of Succinyl Carnitine into Cytosol | Succinyl Carnitine [peroxisome] -> Succinyl Carnitine [cytosol] | several | - | SLC25A20 | -
Succ->C4Dcc (reversible) (arm) | CoA + Succinyl Carnitine -> pmet_FAOXC4C4DCc_REV | cytosol | - | CPT1A or CPT1B | -
Succ->C4Dcc (reversible) (No1) | 0.0057438 prot_P50416 [extracellular] + pmet_FAOXC4C4DCc_REV [cytosol] -> L-carnitine [cytosol] + succinyl-CoA [cytosol] | several | - | CPT1A | -
Production of Glutaryl Carnitine (arm) | H+ + L-carnitine + glutaryl-CoA -> pmet_FAOXC5C5DCc | cytosol | - | CPT1A or CPT1B | -

Subsystem: Fatty acid oxidation